Results_151012_ethanol_0.25_iMM904_NADcorrected_1127_FTHFLm_YPEtoh_g_m_n_c (tlawrence3/Tasmanian-Devil): genome-scale metabolic model of Saccharomyces cerevisiae S288C
File Results_151012_ethanol_0.25_iMM904_NADcorrected_1127_FTHFLm_YPEtoh_g_m_n_c.mat in the GitHub repository tlawrence3/Tasmanian-Devil.
iMM904_NADcorrected_1127_FTHFLm_YPEtoh_g_m_n_c

The model has 646 reactions, 482 metabolites and 443 genes. Metabolites by compartment: cytosol 276, mitochondrion 110, extracellular space 74, endoplasmic reticulum 9, peroxisome 7, nucleus 3, vacuole 3.
The model file names no subsystems; reactions are grouped by the subsystem or pathway that their identifiers have in BiGG, VMH, KEGG or MetaCyc, so a group may be only a fragment of its pathway.

Subsystems (reactions, genes):
- Exchange and demand reactions: 74, 0
- Transport, Mitochondrial: 62, 10
- Transport, extracellular: 59, 34
- Nucleotide Salvage Pathway: 44, 23
- Cofactor and Prosthetic Group Biosynthesis: 30, 21
- Tyrosine, Tryptophan, and Phenylalanine Metabolism: 20, 22
- Alternate Carbon Metabolism: 19, 34
- Reactions with no subsystem: 18, 23
- Transport: 18, 15
- Pyruvate metabolism: 16, 23
- Citric Acid Cycle: 15, 23
- Purine and Pyrimidine Biosynthesis: 15, 14
- Valine, leucine, and isoleucine metabolism: 14, 8
- Complex Alcohol Metabolism: 13, 11
- Glycolysis / Gluconeogenesis: 13, 27
- Threonine and Lysine Metabolism: 11, 8
- Sterol Metabolism: 11, 10
- Arginine and proline metabolism: 10, 12
- Methionine Metabolism: 10, 10
- Quinone Biosynthesis: 9, 9
- Tryptophan metabolism: 9, 8
- Histidine metabolism: 9, 11
- Pentose phosphate pathway: 9, 13
- Transport, Endoplasmic Reticular: 8, 0
- Folate Metabolism: 8, 10
- Glycine, serine and threonine metabolism: 7, 6
- Glutamate metabolism: 7, 7
- Anaplerotic Reactions: 6, 7
- Oxidative Phosphorylation: 6, 24
- Ubiquinone Biosynthesis: 5, 0
- Alanine and Aspartate Metabolism: 5, 7
- Transport, Peroxisomal: 5, 0
- Heme Biosynthesis: 4, 2
- Glycine and Serine Metabolism: 4, 8
- Transport, Nuclear: 4, 0
- Sterol Biosynthesis: 4, 5
- Fructose and mannose metabolism: 4, 5
- Methylglyoxal Metabolism: 4, 4
- Nucleotides: 3, 3
- Cysteine Metabolism: 3, 5
- Cholesterol metabolism: 3, 4
- Transport, Vacuolar: 3, 0
- Thiamine metabolism: 3, 1
- Aminosugars metabolism: 2, 2
- Urea cycle/amino group metabolism: 2, 2
- Nitrogen metabolism: 2, 1
- Butanoate metabolism: 2, 1
- Glycoprotein Metabolism: 2, 7
- Proline Metabolism: 2, 1
- Purine synthesis: 2, 2
- NAD Biosynthesis: 2, 3
- Starch and sucrose metabolism: 1, 1
- Propanoate metabolism: 1, 0
- Transport of unknown mechanism: 1, 0
- Lysine metabolism: 1, 0
- Pantothenate and CoA biosynthesis: 1, 1
- IMP Biosynthesis: 1, 1
- Asparagine metabolism: 1, 4
- Glycine, serine, alanine, and threonine metabolism: 1, 1
- Steroid biosynthesis: 1, 1
- Fatty Acid Metabolism: 1, 1
- Carnitine shuttle: 1, 2
- Methane metabolism: 1, 3
- Glycerophospholipid metabolism: 1, 1
- Glycerolipid metabolism: 1, 1
- Galactose metabolism: 1, 2
- Cell Envelope Biosynthesis: 1, 3
- Terpenoid backbone biosynthesis: 1, 0
- Glutathione metabolism: 1, 5
- --: 1, 0
- Nicotinate and nicotinamide metabolism: 1, 1
- Purine metabolism: 1, 1
- TCA cycle: 1, 2
- Aromatic Compounds Degradation, Phenylacetyl CoA Catabolom: 1, 4
- D-Alanine metabolism: 1, 0
- Methionine and cysteine metabolism: 1, 0
- Cofactor and Prosthetic Group Metabolism: 1, 3

Biomass reaction R_biomass_published: 1.1348 1 3 beta D Glucan [cytosol] + 0.4588 L_Alanine [cytosol] + 1.3076 AMP [cytosol] + 0.1607 L_Arginine [cytosol] + 0.1017 L_Asparagine [cytosol] + 0.2975 L_Aspartate [cytosol] + 1e-06 cAMP [cytosol] + 1e-06 Chitin monomer [cytosol] + 0.0471 CMP [cytosol] + 1e-06 Coenzyme_A [cytosol] + 0.0066 L_Cysteine [cytosol] + 0.0036 dTMP [cytosol] + 0.0007 Ergosterol [cytosol] + 1e-06 Flavin adenine dinucleotide oxidized [cytosol] + 0.1054 L_Glutamine [cytosol] + 0.3018 L_Glutamate [cytosol] + 0.2904 Glycine [cytosol] + 0.5185 Glycogen [cytosol] + 0.0484 GMP [cytosol] + 1e-06 Reduced_glutathione [cytosol] + 0.0663 L_Histidine [cytosol] + 0.1927 L_Isoleucine [cytosol] + 0.2964 L_Leucine [cytosol] + 0.2862 L_Lysine [cytosol] + 0.8079 Mannan [cytosol] + 0.0507 L_Methionine [cytosol] + 1e-06 Nicotinamide adenine dinucleotide [cytosol] + 0.1339 L_Phenylalanine [cytosol] + 1e-06 Protoheme [mitochondrion] + 0.1647 L_Proline [cytosol] + 1e-06 Ubiquinone_6 [mitochondrion] + 0.00099 Riboflavin [cytosol] + 0.1854 L_Serine [cytosol] + 1e-06 5 6 7 8 Tetrahydrofolate [cytosol] + 1e-06 Thiamin_triphosphate [cytosol] + 0.1914 L_Threonine [cytosol] + 0.0234 Trehalose [cytosol] + 0.0284 L_Tryptophan [cytosol] + 0.102 L_Tyrosine [cytosol] + 0.0599 UMP [cytosol] + 0.2646 L_Valine [cytosol] + 0.0015 zymosterol [cytosol] =>